Polyketide sugar unit biosynthesis in Methylotenera sp. (strain 301)
Subsystem of Path2Models BMID000000141531, a genome-scale metabolic model of Methylotenera sp. (strain 301). It holds 4 reactions and 8 genes.
The model assigns no subsystems; reactions are grouped by the KEGG pathway of their KEGG reaction, so a group may be only a fragment of its pathway. Arrows are two-way because the pipeline did not curate directions.

- H(+) + dTDP-4-dehydro-6-deoxy-L-mannose(2-) + NADPH <-> NADP(+) + dTDP-6-deoxy-beta-L-mannose in the intracellular. dTDP-6-deoxy-L-talose:NADP+ 4-oxidoreductase (EC 1.1.1.133, 1.1.1.134), encoded by M301_1164 or MetaCyc_GHRP_1197_MONOMER. KEGG R02776, R02777.
- dTDP-4-dehydro-6-deoxy-L-mannose(2-) <-> dTDP-4-dehydro-6-deoxy-alpha-D-glucose in the intracellular. dTDP-4-dehydro-6-deoxy-D-glucose 3,5-epimerase (EC 5.1.3.13), encoded by M301_1166 or MetaCyc_GHRP_1199_MONOMER. KEGG R06514.
- H2O + dTDP-4-dehydro-6-deoxy-alpha-D-glucose <-> dTDP-alpha-D-glucose in the intracellular. dTDPglucose 4,6-hydro-lyase (EC 4.2.1.46), encoded by M301_1519 or MetaCyc_GHRP_1557_MONOMER. KEGG R06513.
- H(+) + diphosphate(3-) + dTDP-alpha-D-glucose <-> H(+) + dTTP(3-) + alpha-D-glucose 1-phosphate(2-) in the intracellular. dTTP:alpha-D-glucose-1-phosphate thymidylyltransferase (EC 2.7.7.24, 2.7.7.33), encoded by M301_1165 or MetaCyc_GHRP_1198_MONOMER. KEGG R02328.